P1_G5 (Mvgnu/glyclact): Transport, Outer Membrane
Organism: an organism or community that the file does not name
116 reactions and 18 genes.
The model file names no subsystems; reactions are grouped by the subsystem or pathway that their identifiers have in BiGG, VMH, KEGG or MetaCyc, so a group may be only a fragment of its pathway.

- 2-Oxobutanoate [extracellular space] <-> 2-Oxobutanoate [periplasm]. 2-oxobutanoate transport via diffusion (extracellular to periplasm), encoded by IMGEGHBA_00400.
- 3-Methylbutanoic acid [extracellular space] <-> 3-Methylbutanoic acid [periplasm]. 3-methylbutanoic acid transport via diffusion (extracellular to periplasm), encoded by IMGEGHBA_00400.
- 4-Hydroxybenzaldehyde [extracellular space] <-> 4-Hydroxybenzaldehyde [periplasm]. 4-hydroxybenzaldehyde transport via diffusion (extracellular to periplasm), encoded by IMGEGHBA_00400.
- 4-Hydroxybenzoate [extracellular space] <-> 4-Hydroxybenzoate [periplasm]. 4-Hydroxybenzoate transport (extracellular), encoded by IMGEGHBA_00400.
- Arsenate [extracellular space] <-> Arsenate [periplasm]. Arsenate transporter (extracellular to periplasm), encoded by IMGEGHBA_00400.
- Butanol [extracellular space] <-> Butanol [periplasm]. Butanol transport via diffusion (extracellular to periplasm), encoded by IMGEGHBA_00400.
- Benzyl alcohol [periplasm] <-> Benzyl alcohol [extracellular space]. Benzyl alcohol transport via diffusion (extraorganism to periplasm), encoded by IMGEGHBA_00400.
- Benzaldehyde [periplasm] <-> Benzaldehyde [extracellular space]. Benzaldehyde transport via diffusion (Extra-organism to periplasm), encoded by IMGEGHBA_00400.
- Benzoate [extracellular space] <-> Benzoate [periplasm]. Benzoate transport via diffusion (extracellular to periplasm), encoded by IMGEGHBA_00400.
- Chloramphenicol [periplasm] + H+ [periplasm] -> Chloramphenicol [extracellular space] + H+ [cytosol]. Chloramphenicol transport via TolC system, encoded by (IMGEGHBA_00524 and IMGEGHBA_03356) or (IMGEGHBA_00584 and IMGEGHBA_00585) or (IMGEGHBA_00648 and IMGEGHBA_01770 and IMGEGHBA_03356).
- Chromate [extracellular space] <-> Chromate [periplasm]. Cromate transport via diffusion (extracellular to periplasm), encoded by IMGEGHBA_00400.
- Copper [extracellular space] + H+ [periplasm] -> Copper [periplasm] + H+ [cytosol]. Cupper transport via ton system  extracellular, encoded by IMGEGHBA_04146 and IMGEGHBA_04147 and IMGEGHBA_04522.
- Doxorubicin [periplasm] + H+ [periplasm] -> Doxorubicin [extracellular space] + H+ [cytosol]. Doxorubicin transport via TolC system, encoded by IMGEGHBA_00648 and IMGEGHBA_01770 and IMGEGHBA_03356.
- Fe(III)dicitrate [extracellular space] + H+ [periplasm] -> Fe(III)dicitrate [periplasm] + H+ [cytosol]. Ferric-dicitrate transport via ton system (extracellular), encoded by (IMGEGHBA_04113 and IMGEGHBA_04114) or (IMGEGHBA_04146 and IMGEGHBA_04147 and IMGEGHBA_04522) or (IMGEGHBA_02477 and IMGEGHBA_04146 and IMGEGHBA_04147 and IMGEGHBA_04522).
- Ferric 2,3-dihydroxybenzoylserine [extracellular space] + H+ [periplasm] -> Ferric 2,3-dihydroxybenzoylserine [periplasm] + H+ [cytosol]. Ferric 2,3-dihydroxybenzoylserine transport via ton system (extracellular), encoded by (IMGEGHBA_04113 and IMGEGHBA_04114) or (IMGEGHBA_02938 and IMGEGHBA_04113 and IMGEGHBA_04114).
- Fe-enterobactin [extracellular space] + H+ [periplasm] -> Fe-enterobactin [periplasm] + H+ [cytosol]. Fe-enterobactin transport via ton system (extracellular), encoded by (IMGEGHBA_04113 and IMGEGHBA_04114) or (IMGEGHBA_04146 and IMGEGHBA_04147 and IMGEGHBA_04522).
- Generic ferrioxamine-Fe-III [extracellular space] + H+ [periplasm] -> Generic ferrioxamine-Fe-III [periplasm] + H+ [cytosol]. Ferroxamine transport via ton system (extracellular), encoded by (IMGEGHBA_04113 and IMGEGHBA_04114) or (IMGEGHBA_02307 and IMGEGHBA_04113 and IMGEGHBA_04114) or (IMGEGHBA_03448 and IMGEGHBA_04113 and IMGEGHBA_04114) or (IMGEGHBA_04113 and IMGEGHBA_04114 and IMGEGHBA_04667) or (IMGEGHBA_04146 and IMGEGHBA_04147 and IMGEGHBA_04522 and IMGEGHBA_04667).
- Fusidic acid [periplasm] + H+ [periplasm] -> Fusidic acid [extracellular space] + H+ [cytosol]. Fusidic acid transport via TolC system, encoded by IMGEGHBA_00648 and IMGEGHBA_01770 and IMGEGHBA_03356.
- Guanine [extracellular space] <-> Guanine [periplasm]. Guanine transport via diffusion (extracellular to periplasm), encoded by IMGEGHBA_00400.
- Isobutyrate [extracellular space] <-> Isobutyrate [periplasm]. Isobutyrate transport via diffusion (extracellular to periplasm), encoded by IMGEGHBA_00400.
- L-Cysteate [extracellular space] <-> L-Cysteate [periplasm]. L-cysteate transport via ABC system  (extracellular to periplasm), encoded by IMGEGHBA_00400.
- Oxalate [extracellular space] <-> Oxalate [periplasm]. Oxalate:Formate antiporter (extracellular to periplasm), encoded by IMGEGHBA_00400.
- H+ [periplasm] + Protoheme [extracellular space] -> H+ [cytosol] + Protoheme [periplasm]. Heme ton dependend transport system  extracellular to periplasm, encoded by IMGEGHBA_04146 and IMGEGHBA_04147 and IMGEGHBA_04483 and IMGEGHBA_04522.
- 1-Propanol [extracellular space] <-> 1-Propanol [periplasm]. Propanol transport via diffusion (extracellular to periplasm), encoded by IMGEGHBA_00400.
- Pentanoate [extracellular space] <-> Pentanoate [periplasm]. Pentanoate transport via diffusion (extracellular to periplasm), encoded by IMGEGHBA_00400.
- H+ [periplasm] + Salmochelin-S4-Fe-III [extracellular space] -> H+ [cytosol] + Salmochelin-S4-Fe-III [periplasm]. Salmochelin S4 Fe III transport via ton system extracellular, encoded by (IMGEGHBA_04113 and IMGEGHBA_04114) or (IMGEGHBA_02938 and IMGEGHBA_04113 and IMGEGHBA_04114).
- H+ [periplasm] + Siroheme [extracellular space] -> H+ [cytosol] + Siroheme [periplasm]. Siroheme ton dependend transport system  extracellular to periplasm, encoded by IMGEGHBA_04146 and IMGEGHBA_04147 and IMGEGHBA_04483 and IMGEGHBA_04522.
- H+ [periplasm] + Tetracycline [periplasm] -> H+ [cytosol] + Tetracycline [extracellular space]. Tetracycline transport via TolC system, encoded by (IMGEGHBA_00524 and IMGEGHBA_03356) or (IMGEGHBA_00584 and IMGEGHBA_00585) or (IMGEGHBA_00648 and IMGEGHBA_01770 and IMGEGHBA_03356).
- Novobiocin [extracellular space] <-> Novobiocin [periplasm]. Novobiocin transport via diffusion (extracellular to periplasm), spontaneous (no gene).
- H+ [periplasm] + Novobiocin [periplasm] -> H+ [cytosol] + Novobiocin [extracellular space]. Novobiocin transport via TolC system, encoded by IMGEGHBA_00648 and IMGEGHBA_01770 and IMGEGHBA_03356.
Boundary reactions, extracellular space, both ways: 2,5-diketo-D-gluconate; 3-Oxoadipate; 4 Oxopentanoate; 5-Aminopentanoate; L alaninylhistidine; L alaninylleucine; L alaninylthreonine; L alaninyltryptophan; Ampicillin; Beta alanylL alanine; Beta alanyl beta alanine; Beta alanylL glycine; Beta alanylL leucine; Biliverdin cytosol; Beta Alaninamide; L-Carnosine; Catechol; Choline sulfate; Trans-Cinnamate; Coniferol; Creatine cytosol; Creatinine; D Leucine; D-Lysine; N,N-Dimethylglycine; Dimethyl sulfone; D-Ornithine; D Tyrosine; D Valine; L Ectoine; Ferulate; Gallic acid; Glutarate; L glycinylglutamine; L glycinylglutamate; Glycylglycine; L Glycinylmethionine; Glycylphenylalanine; L glycinylserine; Bicarbonate; L histidinylglycine; L histidinylhistidine; Leucylleucine; M-Xylene; Pentanesulfonate; Diphosphate; P-methyltoluene; Vanillin; Vanillate.
Boundary reactions, extracellular space, leaves the system: 6 acetylthiohexanoic acid; Linoleic acid (all cis C18:2) n-6; Maltohexaose; Maltose; Nonanoate; 10 Phenyldecanoic acid; 7 Phenylheptanoic acid; 6 Phenylhexanoic acid; 9 Phenylnonanoic acid; 8 Phenyloctanoic acid; 5 phenylvaleric acid; Petroselaidic acid; 2 4 6 Trinitrotoluene; Vaccenic acid.
Boundary reactions, periplasm, both ways: Flavin adenine dinucleotide oxidized; FMN C17H19N4O9P; 3 Hydroxy 4 acetylthiobutanoic acid; Indole 3 acetate; 3 hydroxydecanoic acid; 3 Hydroxy 4Z decenic acid; 3 Hydroxydodecanoic acid; 3 Hydroxydodecanoic 6 en acid; 3 Hydroxydodecanoic 5 en acid; 3 Hydroxytetradecanoic acid; 3 hydroxy 5Z tetradecenic acid; 3 hydroxy cis myristol 7 en; 3 hydroxy 5Z 8Z tetradecedienic acid; 3 Hydroxyhexadecanoic acid; 3 Hydroxypentanoic acid; 3 hydroxyhexanoic acid; 3 hydroxyoctanoic acid; 3 Hydroxy 10 phenyldecanoic acid; 3 Hydroxy 5 phenylpentanoic acic; 3 Hydroxy 6 phenylhexanoic acid; 3 Hydroxy 7 phenylheptanoic acid; 3 Hydroxy 8 phenyloctanoic acid; 3 Hydroxy 9 phenylnonanoic acid.

Genes: IMGEGHBA_00400, IMGEGHBA_00524, IMGEGHBA_03356, IMGEGHBA_00584, IMGEGHBA_00585, IMGEGHBA_00648, IMGEGHBA_01770, IMGEGHBA_04146, IMGEGHBA_04147, IMGEGHBA_04522, IMGEGHBA_04113, IMGEGHBA_04114, IMGEGHBA_02477, IMGEGHBA_02938, IMGEGHBA_02307, IMGEGHBA_03448, IMGEGHBA_04667, IMGEGHBA_04483